2585117.3 (emmamglass/ProbioticsAndWomensHealth): Sphingolipid metabolism
Organism: Alistipes onderdonkii subsp. vulgaris
7 reactions and 19 genes.
The model file names no subsystems; reactions are grouped by the subsystem or pathway that their identifiers have in BiGG, VMH, KEGG or MetaCyc, so a group may be only a fragment of its pathway.
The model names genes by KEGG entries, such as psn:Pedsa_3402. These are probably homologs, not this organism's own genes.

1. R06099 (rxn15402_c), EC 3.2.1.23
   LacCer + H2O <=> alpha-D-Galactose + Glucocerebroside  (cytosol)
   Genes: psn:Pedsa_3402 or lrs:PX52LOC_03356 or tep:TepRe1_0750 or alus:STSP2_02529 or aok:A3BBH6_03810 or tth:TT_P0220 or aok:A3BBH6_12240 or pms:KNP414_06207 or aok:A3BBH6_01810 or aok:A3BBH6_20420 or aok:A3BBH6_15020

2. D-Glucosyl-N-acylsphingosine glucohydrolase (rxn15218_c), EC 3.2.1.45
   H2O + Glucocerebroside <=> Ceramide + ALPHA-D-GLUCOSE  (cytosol)
   Genes: aok:A3BBH6_12920

3. N-Acylsphingosine amidohydrolase (rxn15216_c), EC 3.5.1.23
   H2O + Ceramide <=> Sphingoid + Fatty acid  (cytosol)
   Genes: kos:KORDIASMS9_00979

4. Digalactosylceramide galactohydrolase (rxn33707_c), EC 3.2.1.22
   Digalactosylceramide + H2O <=> Cerebroside + beta D-Galactose  (cytosol)
   Genes: aok:A3BBH6_11460 or aok:A3BBH6_28710

5. Sulfatide sulfohydrolase (rxn06798_c), EC 3.1.6.1, 3.1.6.8
   Sulfatide + H2O <=> Sulfate + H+ + Cerebroside  (cytosol)
   Genes: spik:EXU85_04355 or gim:F1728_15760

6. Acylneuraminyl hydrolase (rxn15443_c), EC 3.2.1.18
   Cerebroside + 5-acetamido-3,5-dideoxy-D-glycero-beta-D-galacto-non-2-ulopyranosonate <=> GM4 + H2O  (cytosol)
   Genes: samb:SAM23877_6257

7. Sphinganine Nadp 3 Oxidoreductase (rxn31436_c), EC 1.1.1.102
   Sphinganine + NADP <=> 3-Dehydrosphinganine + NADPH + H+  (cytosol)
   Genes: dal:Dalk_2039